A KEGG organism pathway
Organism: Eurytemora carolleeae (Eukaryotes > Animals > other Arthropods > Crustaceans)
The steps and any description are KEGG's general ones. This genome's genes are matched to them by orthology.

Reaction sequence 1
1. beta-D-Glucose 6-phosphate <=> D-Glucono-1,5-lactone 6-phosphate. beta-D-Glucose 6-phosphate + NADP+ <=> D-Glucono-1,5-lactone 6-phosphate + NADPH + H+ (R02736, EC 1.1.1.363, 1.1.1.49). Catalysed by glucose-6-phosphate 1-dehydrogenase: Zw (111703168). Alternatively: beta-D-Glucose 6-phosphate + NAD+ <=> D-Glucono-1,5-lactone 6-phosphate + NADH + H+ (R10907, EC 1.1.1.363). Catalysed by glucose-6-phosphate 1-dehydrogenase: Zw.
2. D-Glucono-1,5-lactone 6-phosphate <=> 6-Phospho-D-gluconate. D-Glucono-1,5-lactone 6-phosphate + H2O <=> 6-Phospho-D-gluconate (R02035, EC 3.1.1.31). Catalysed by 6-phosphogluconolactonase: 111698664.
3. 6-Phospho-D-gluconate <=> D-Ribulose 5-phosphate. 6-Phospho-D-gluconate + NADP+ <=> D-Ribulose 5-phosphate + CO2 + NADPH + H+ (R01528, EC 1.1.1.44). Catalysed by 6-phosphogluconate dehydrogenase: Pgd (111704517). Alternatively: 6-Phospho-D-gluconate + NAD+ <=> D-Ribulose 5-phosphate + CO2 + NADH + H+ (R10221, EC 1.1.1.343). Catalysed by 6-phosphogluconate dehydrogenase: Pgd.
4. D-Ribulose 5-phosphate <=> D-Xylulose 5-phosphate (R01529, EC 5.1.3.1). Catalysed by ribulose-phosphate 3-epimerase: Rpe (111708364).
5. From the product of step 3: D-Ribulose 5-phosphate <=> D-Ribose 5-phosphate. D-Ribose 5-phosphate <=> D-Ribulose 5-phosphate (R01056, EC 5.3.1.6). Catalysed by ribose 5-phosphate isomerase A: Rpi (111696607).
6. D-Ribose 5-phosphate + D-Xylulose 5-phosphate <=> Sedoheptulose 7-phosphate + D-Glyceraldehyde 3-phosphate. Sedoheptulose 7-phosphate + D-Glyceraldehyde 3-phosphate <=> D-Ribose 5-phosphate + D-Xylulose 5-phosphate (R01641, EC 2.2.1.1). Catalysed by transketolase: 111694861.
7. Sedoheptulose 7-phosphate + D-Glyceraldehyde 3-phosphate <=> D-Erythrose 4-phosphate + D-Fructose 6-phosphate (R08575, EC 2.2.1.2). Catalysed by transaldolase: 111696914, 111698772.
8. D-Erythrose 4-phosphate + D-Xylulose 5-phosphate <=> D-Fructose 6-phosphate + D-Glyceraldehyde 3-phosphate. D-Fructose 6-phosphate + D-Glyceraldehyde 3-phosphate <=> D-Erythrose 4-phosphate + D-Xylulose 5-phosphate (R01067, EC 2.2.1.1). Catalysed by transketolase: 111694861.
9. D-Fructose 6-phosphate <=> alpha-D-Glucose 6-phosphate. alpha-D-Glucose 6-phosphate <=> D-Fructose 6-phosphate (R13199, EC 5.3.1.9). Catalysed by glucose-6-phosphate isomerase: Pgi (111702520).
10. alpha-D-Glucose 6-phosphate <=> beta-D-Glucose 6-phosphate (R02739, EC 5.1.3.15, 5.3.1.9). Catalysed by glucose-6-phosphate 1-epimerase: 111698674, 111716256; glucose-6-phosphate isomerase: Pgi.

Reaction sequence 2 (genes listed for only part of it)
1. CO2 + D-Ribulose 1,5-bisphosphate <=> 3-Phospho-D-glycerate. Reaction R00024. No gene is listed for this step.
2. 3-Phospho-D-glycerate <=> 3-Phospho-D-glyceroyl phosphate. ATP + 3-Phospho-D-glycerate <=> ADP + 3-Phospho-D-glyceroyl phosphate (R01512, EC 2.7.2.3). Catalysed by phosphoglycerate kinase: Pgk (111706506).
3. 3-Phospho-D-glyceroyl phosphate <=> D-Glyceraldehyde 3-phosphate. D-Glyceraldehyde 3-phosphate + Orthophosphate + NAD+ <=> 3-Phospho-D-glyceroyl phosphate + NADH + H+ (R01061, EC 1.2.1.12). Catalysed by glyceraldehyde 3-phosphate dehydrogenase (phosphorylating): 111696084, 111700740.
4. D-Glyceraldehyde 3-phosphate <=> Glycerone phosphate (R01015, EC 5.3.1.1). Catalysed by triosephosphate isomerase (TIM): Tpi (111707577).
5. D-Glyceraldehyde 3-phosphate + Glycerone phosphate <=> D-Fructose 1,6-bisphosphate. D-Fructose 1,6-bisphosphate <=> Glycerone phosphate + D-Glyceraldehyde 3-phosphate (R01068, EC 4.1.2.13). Catalysed by fructose-bisphosphate aldolase, class I: 111713172; fructose-bisphosphate aldolase, class II: 111703832.
6. D-Fructose 1,6-bisphosphate <=> D-Fructose 6-phosphate. D-Fructose 1,6-bisphosphate + H2O <=> D-Fructose 6-phosphate + Orthophosphate (R00762, EC 3.1.3.11). Catalysed by fructose-1,6-bisphosphatase I: 111698899, fbp (111699801).
7. D-Fructose 6-phosphate + D-Glyceraldehyde 3-phosphate <=> D-Erythrose 4-phosphate + D-Xylulose 5-phosphate. Reaction R01067 (111694861), as in step 8 of reaction sequence 1.
8. D-Erythrose 4-phosphate + Glycerone phosphate <=> Sedoheptulose 1,7-bisphosphate. Sedoheptulose 1,7-bisphosphate <=> Glycerone phosphate + D-Erythrose 4-phosphate (R01829, EC 4.1.2.13). Catalysed by fructose-bisphosphate aldolase, class I: 111713172; fructose-bisphosphate aldolase, class II: 111703832.
9. From the product of step 7: D-Erythrose 4-phosphate + D-Fructose 6-phosphate <=> Sedoheptulose 7-phosphate + D-Glyceraldehyde 3-phosphate. Reaction R08575 (111696914, 111698772), as in step 7 of reaction sequence 1.
10. From the product of step 8: Sedoheptulose 1,7-bisphosphate <=> Sedoheptulose 7-phosphate. Reaction R01845. No gene is listed for this step.
11. Sedoheptulose 7-phosphate + D-Glyceraldehyde 3-phosphate <=> D-Ribose 5-phosphate + D-Xylulose 5-phosphate. Reaction R01641 (111694861), as in step 6 of reaction sequence 1.
12. D-Ribose 5-phosphate <=> D-Ribulose 5-phosphate. Reaction R01056 (Rpi), as in step 5 of reaction sequence 1.
13. From the product of step 11: D-Xylulose 5-phosphate <=> D-Ribulose 5-phosphate. Reaction R01529 (Rpe), as in step 4 of reaction sequence 1.
14. D-Ribulose 5-phosphate <=> D-Ribulose 1,5-bisphosphate. Reaction R01523. No gene is listed for this step.

Reaction sequence 3 (genes listed for only part of it)
1. Phosphoenolpyruvate <=> Oxaloacetate. Reaction R00345. No gene is listed for this step.
2. Oxaloacetate <=> L-Aspartate. L-Aspartate + 2-Oxoglutarate <=> Oxaloacetate + L-Glutamate (R00355, EC 2.6.1.1). Catalysed by aspartate aminotransferase, cytoplasmic: 111701246; aspartate aminotransferase, mitochondrial: Got2 (111718394).
3. L-Aspartate <=> Oxaloacetate. Reaction R00355 (111701246, Got2), as in step 2 of reaction sequence 3.
4. Oxaloacetate <=> (S)-Malate. (S)-Malate + NAD+ <=> Oxaloacetate + NADH + H+ (R00342, EC 1.1.1.37). Catalysed by malate dehydrogenase: 111715965; malate dehydrogenase: Mdh2 (111696441).
5. (S)-Malate <=> Pyruvate. (S)-Malate + NAD+ <=> Pyruvate + CO2 + NADH + H+ (R00214, EC 1.1.1.39). Catalysed by malate dehydrogenase (decarboxylating): 111714933, 111716746.
6. Pyruvate <=> L-Alanine. L-Alanine + 2-Oxoglutarate <=> Pyruvate + L-Glutamate (R00258, EC 2.6.1.2). Catalysed by alanine transaminase: 111704275, 111704688, 111707310.
7. L-Alanine <=> Pyruvate. Reaction R00258 (111704275, 111704688, 111707310), as in step 6 of reaction sequence 3.
8. Pyruvate <=> Phosphoenolpyruvate. Reaction R00206. No gene is listed for this step.

Further reactions
- Acetyl-CoA <=> Malonyl-CoA. ATP + Acetyl-CoA + HCO3- <=> ADP + Orthophosphate + Malonyl-CoA (R00742, EC 6.4.1.2). Catalysed by acetyl-CoA carboxylase / biotin carboxylase 1: ACC (111698777).
- 3-Hydroxypropionyl-CoA <=> Propenoyl-CoA. 3-Hydroxypropionyl-CoA <=> Propenoyl-CoA + H2O (R03045, EC 4.2.1.17). Catalysed by enoyl-CoA hydratase: Echs1 (111702383); enoyl-CoA hydratase / long-chain 3-hydroxyacyl-CoA dehydrogenase: Mtpalpha (111710504).
- Propanoyl-CoA <=> (S)-Methylmalonyl-CoA. ATP + Propanoyl-CoA + HCO3- <=> ADP + Orthophosphate + (S)-Methylmalonyl-CoA (R01859, EC 6.4.1.3). Catalysed by propionyl-CoA carboxylase alpha subunit: 111716068; propionyl-CoA carboxylase beta subunit: 111695773.
- (S)-Methylmalonyl-CoA <=> (R)-Methylmalonyl-CoA. (R)-Methylmalonyl-CoA <=> (S)-Methylmalonyl-CoA (R02765, EC 5.1.99.1). Catalysed by methylmalonyl-CoA/ethylmalonyl-CoA epimerase: 111712834.
- (R)-Methylmalonyl-CoA <=> Succinyl-CoA (R00833, EC 5.4.99.2). Catalysed by methylmalonyl-CoA mutase: 111701189.
- Succinate <=> Fumarate. Quinone + Succinate <=> Hydroquinone + Fumarate (R02164, EC 1.3.5.1). Catalysed by succinate dehydrogenase (ubiquinone) flavoprotein subunit: SdhA (111696523); succinate dehydrogenase (ubiquinone) iron-sulfur subunit: 111698981; succinate dehydrogenase (ubiquinone) cytochrome b560 subunit: 111713475; succinate dehydrogenase (ubiquinone) membrane anchor subunit: 111714342.
- Fumarate <=> (S)-Malate. (S)-Malate <=> Fumarate + H2O (R01082, EC 4.2.1.2). Catalysed by fumarate hydratase, class II: 111715745.
- Crotonoyl-CoA <=> (S)-3-Hydroxybutanoyl-CoA. (S)-3-Hydroxybutanoyl-CoA <=> Crotonoyl-CoA + H2O (R03026, EC 4.2.1.17). Catalysed by enoyl-CoA hydratase: Echs1; enoyl-CoA hydratase / long-chain 3-hydroxyacyl-CoA dehydrogenase: Mtpalpha.
- (S)-3-Hydroxybutanoyl-CoA <=> Acetoacetyl-CoA. (S)-3-Hydroxybutanoyl-CoA + NAD+ <=> Acetoacetyl-CoA + NADH + H+ (R01975, EC 1.1.1.35). Catalysed by 3-hydroxyacyl-CoA dehydrogenase: 111705078, 111715616.
- Acetoacetyl-CoA <=> Acetyl-CoA. 2 Acetyl-CoA <=> CoA + Acetoacetyl-CoA (R00238, EC 2.3.1.9). Catalysed by acetyl-CoA C-acetyltransferase: Acat2 (111697432), 111703473, Acat1 (111713389).
- Pyruvate <=> Oxaloacetate. ATP + Pyruvate + HCO3- <=> ADP + Orthophosphate + Oxaloacetate (R00344, EC 6.4.1.1). Catalysed by pyruvate carboxylase: PCB (111712829).
- Isocitrate <=> cis-Aconitate. Isocitrate <=> cis-Aconitate + H2O (R01900, EC 4.2.1.3). Catalysed by aconitate hydratase: 111705168, 111713053.
- cis-Aconitate <=> Citrate. Citrate <=> cis-Aconitate + H2O (R01325, EC 4.2.1.3). Catalysed by aconitate hydratase: 111705168, 111713053.
- Citrate <=> Acetyl-CoA. ATP + Citrate + CoA <=> ADP + Orthophosphate + Acetyl-CoA + Oxaloacetate (R00352, EC 2.3.3.8). Catalysed by ATP citrate (pro-S)-lyase: ATPCL (111696351), 111717651.
- (2S)-Ethylmalonyl-CoA <=> (2R)-Ethylmalonyl-CoA (R09979, EC 5.1.99.1). Catalysed by methylmalonyl-CoA/ethylmalonyl-CoA epimerase: 111712834.
- Oxaloacetate + Acetyl-CoA <=> Citrate. Citrate + CoA <=> Acetyl-CoA + H2O + Oxaloacetate (R00351, EC 2.3.3.1). Catalysed by citrate synthase: kdn (111702435).
- 2-Oxoglutarate <=> L-Glutamate. L-Glutamate + NADP+ + H2O <=> 2-Oxoglutarate + Ammonia + NADPH + H+ (R00248, EC 1.4.1.3). Catalysed by glutamate dehydrogenase (NAD(P)+): Gdh (111698688), 111715409.
- Glutaryl-CoA <=> Crotonoyl-CoA. Glutaryl-CoA + Electron-transferring flavoprotein <=> Crotonoyl-CoA + Reduced electron-transferring flavoprotein + CO2 (R02488, EC 1.3.8.6). Catalysed by glutaryl-CoA dehydrogenase: 111707544.
- L-2-Aminoadipate <=> 2-Oxoadipate. L-2-Aminoadipate + 2-Oxoglutarate <=> 2-Oxoadipate + L-Glutamate (R01939, EC 2.6.1.39). Catalysed by kynurenine/2-aminoadipate aminotransferase: 111705111.
- Glycine <=> L-Serine. 5,10-Methylenetetrahydrofolate + Glycine + H2O <=> Tetrahydrofolate + L-Serine (R00945, EC 2.1.2.1). Catalysed by glycine hydroxymethyltransferase: 111703026, Shmt (111705590).
- L-Serine <=> Hydroxypyruvate. L-Serine + Glyoxylate <=> Hydroxypyruvate + Glycine (R00588, EC 2.6.1.45). Catalysed by alanine-glyoxylate transaminase / serine-glyoxylate transaminase / serine-pyruvate transaminase: Agxt (111702916).
- Hydroxypyruvate <=> D-Glycerate. D-Glycerate + NAD+ <=> Hydroxypyruvate + NADH + H+ (R01388, EC 1.1.1.81). Catalysed by glyoxylate/hydroxypyruvate reductase: 111707198.
- D-Glycerate <=> 2-Phospho-D-glycerate. D-Glycerate + ATP <=> 2-Phospho-D-glycerate + ADP (R08572, EC 2.7.1.165). Catalysed by glycerate 2-kinase: 111710614.
- 2-Phospho-D-glycerate <=> Phosphoenolpyruvate. 2-Phospho-D-glycerate <=> Phosphoenolpyruvate + H2O (R00658, EC 4.2.1.11). Catalysed by enolase 1/2/3: Eno (111703831).
- 5-Carboxy-2-pentenoyl-CoA <=> (3S)-3-Hydroxyadipyl-CoA. 5-Carboxy-2-pentenoyl-CoA + H2O <=> (3S)-3-Hydroxyadipyl-CoA (R06942, EC 4.2.1.17). Catalysed by enoyl-CoA hydratase: Echs1; enoyl-CoA hydratase / long-chain 3-hydroxyacyl-CoA dehydrogenase: Mtpalpha.
- (3S)-3-Hydroxyadipyl-CoA <=> 3-Oxoadipyl-CoA. (3S)-3-Hydroxyadipyl-CoA + NAD+ <=> 3-Oxoadipyl-CoA + NADH + H+ (R06941, EC 1.1.1.35). Catalysed by 3-hydroxyacyl-CoA dehydrogenase: 111705078, 111715616.
- Acetate <=> Acetyl-CoA. ATP + Acetate + CoA <=> AMP + Diphosphate + Acetyl-CoA (R00235, EC 6.2.1.1). Catalysed by acetyl-CoA synthetase: 111697046, AcCoAS (111702579).
- Formate + Tetrahydrofolate <=> 10-Formyltetrahydrofolate. Tetrahydrofolate + Formate + ATP <=> ADP + Orthophosphate + 10-Formyltetrahydrofolate (R00943, EC 6.3.4.3). Catalysed by methylenetetrahydrofolate dehydrogenase (NADP+) / methenyltetrahydrofolate cyclohydrolase / formyltetrahydrofolate synthetase: pug (111704632).
- 10-Formyltetrahydrofolate <=> 5,10-Methenyltetrahydrofolate. 5,10-Methenyltetrahydrofolate + H2O <=> 10-Formyltetrahydrofolate + H+ (R01655, EC 3.5.4.9). Catalysed by methylenetetrahydrofolate dehydrogenase (NADP+) / methenyltetrahydrofolate cyclohydrolase / formyltetrahydrofolate synthetase: pug.
- 5,10-Methenyltetrahydrofolate <=> 5,10-Methylenetetrahydrofolate. 5,10-Methylenetetrahydrofolate + NADP+ <=> 5,10-Methenyltetrahydrofolate + NADPH (R01220, EC 1.5.1.5). Catalysed by methylenetetrahydrofolate dehydrogenase (NADP+) / methenyltetrahydrofolate cyclohydrolase / formyltetrahydrofolate synthetase: pug.
- (2R)-3-Sulfolactate <=> 3-Sulfopyruvate. (2R)-3-Sulfolactate + NAD+ <=> 3-Sulfopyruvate + NADH + H+ (R07136, EC 1.1.1.37). Catalysed by malate dehydrogenase: 111715965; malate dehydrogenase: Mdh2.
- 3-Oxopropanoate <=> Acetyl-CoA. 3-Oxopropanoate + CoA + NAD+ <=> Acetyl-CoA + CO2 + NADH + H+ (R00705, EC 1.2.1.18, 1.2.1.27). Catalysed by malonate-semialdehyde dehydrogenase (acetylating) / methylmalonate-semialdehyde dehydrogenase: 111694991.
- 3-Oxopropanoate <=> Acetyl-CoA. 3-Oxopropanoate + CoA + NADP+ <=> Acetyl-CoA + CO2 + NADPH + H+ (R00706, EC 1.2.1.18). Catalysed by malonate-semialdehyde dehydrogenase (acetylating) / methylmalonate-semialdehyde dehydrogenase: 111694991.
- Glycerone <=> Glycerone phosphate. ATP + Glycerone <=> ADP + Glycerone phosphate (R01011, EC 2.7.1.29). Catalysed by triose/dihydroxyacetone kinase / FAD-AMP lyase (cyclizing): 111713808.
- D-Fructose 6-phosphate <=> D-Fructose 1,6-bisphosphate. ATP + D-Fructose 6-phosphate <=> ADP + D-Fructose 1,6-bisphosphate (R00756, EC 2.7.1.11). Catalysed by 6-phosphofructokinase 1: Pfk (111715208).
- (S)-Malate <=> Pyruvate + CO2. (S)-Malate + NADP+ <=> Pyruvate + CO2 + NADPH + H+ (R00216, EC 1.1.1.40). Catalysed by malate dehydrogenase (oxaloacetate-decarboxylating)(NADP+): Men-b (111700730), 111705832.
- Sulfate <=> Adenylyl sulfate. ATP + Sulfate <=> Diphosphate + Adenylyl sulfate (R00529, EC 2.7.7.4). Catalysed by 3'-phosphoadenosine 5'-phosphosulfate synthase: 111695848, 111711590.
- Adenylyl sulfate <=> 3'-Phosphoadenylyl sulfate. ATP + Adenylyl sulfate <=> ADP + 3'-Phosphoadenylyl sulfate (R00509, EC 2.7.1.25). Catalysed by 3'-phosphoadenosine 5'-phosphosulfate synthase: 111695848, 111711590.
- Acetaldehyde <=> Acetate. Acetaldehyde + NAD+ + H2O <=> Acetate + NADH + H+ (R00710, EC 1.2.1.3). Catalysed by aldehyde dehydrogenase (NAD+): 111695024, 111695716, 111697558, 111707955, 111712006; aldehyde dehydrogenase family 7 member A1: Aldh7A1 (111717863).
- Glycolate <=> Glyoxylate. Glycolate + NADP+ <=> Glyoxylate + NADPH + H+ (R00465, EC 1.1.1.79). Catalysed by glyoxylate/hydroxypyruvate reductase: 111707198.
- Succinate <=> Succinyl-CoA. ITP + Succinate + CoA <=> IDP + Orthophosphate + Succinyl-CoA (R00727, EC 6.2.1.4). Catalysed by succinyl-CoA synthetase alpha subunit: Scsalpha1 (111709109); succinyl-CoA synthetase beta subunit: ScsbetaG (111704222), ScsbetaA (111717834).
- Fumarate + Acetoacetate <=> 4-Fumarylacetoacetate. Acetoacetate + Fumarate <=> 4-Fumarylacetoacetate + H2O (R01364, EC 3.7.1.2). Catalysed by fumarylacetoacetase: Faa (111698915).
- Pyruvate <=> Phosphoenolpyruvate. ATP + Pyruvate <=> ADP + Phosphoenolpyruvate (R00200, EC 2.7.1.40). Catalysed by pyruvate kinase: 111708921.
- Pyruvate <=> Acetyl-CoA. Pyruvate + CoA + NAD+ <=> Acetyl-CoA + CO2 + NADH + H+ (R00209, EC 1.2.1.104). Catalysed by pyruvate dehydrogenase E1 component subunit alpha: 111710510, 111717735; pyruvate dehydrogenase E1 component subunit beta: Pdhb (111708514); dihydrolipoyl dehydrogenase: 111703379; pyruvate dehydrogenase E2 component (dihydrolipoyllysine-residue acetyltransferase): 111698860, muc (111710963).
- Pyruvate + Succinate semialdehyde <=> 2,4-Dihydroxyhept-2-enedioate. Succinate semialdehyde + Pyruvate <=> 2,4-Dihydroxyhept-2-enedioate (R01647, EC 4.1.2.52). Catalysed by 4-hydroxy-2-oxoheptanedioate aldolase: 111714094.
- Succinate semialdehyde <=> Succinate. Succinate semialdehyde + NAD+ + H2O <=> Succinate + NADH + H+ (R00713, EC 1.2.1.24). Catalysed by succinate-semialdehyde dehydrogenase: 111713109, 111715019.
- Oxaloacetate <=> Phosphoenolpyruvate. GTP + Oxaloacetate <=> GDP + Phosphoenolpyruvate + CO2 (R00431, EC 4.1.1.32). Catalysed by phosphoenolpyruvate carboxykinase (GTP): 111701277.
- Oxaloacetate <=> Phosphoenolpyruvate. ITP + Oxaloacetate <=> IDP + Phosphoenolpyruvate + CO2 (R00726, EC 4.1.1.32). Catalysed by phosphoenolpyruvate carboxykinase (GTP): 111701277.
- L-Glutamate <=> L-Glutamine. 2 L-Glutamate + NAD+ <=> L-Glutamine + 2-Oxoglutarate + NADH + H+ (R00093, EC 1.4.1.14). Catalysed by glutamate synthase (NADH): 111704323.
- L-Glutamate <=> 2-Oxoglutarate. L-Glutamate + NAD+ + H2O <=> 2-Oxoglutarate + Ammonia + NADH + H+ (R00243, EC 1.4.1.3). Catalysed by glutamate dehydrogenase (NAD(P)+): Gdh, 111715409.
- 2-Oxoglutarate <=> Succinyl-CoA. 2-Oxoglutarate + CoA + NAD+ <=> Succinyl-CoA + CO2 + NADH + H+ (R08549, EC 1.2.1.105). Catalysed by 2-oxoglutarate dehydrogenase E1 component: Nc73EF (111699162); dihydrolipoyl dehydrogenase: 111703379; 2-oxoglutarate dehydrogenase E2 component (dihydrolipoamide succinyltransferase): 111707509.
- L-Glutamate <=> 4-Aminobutanoate. L-Glutamate <=> 4-Aminobutanoate + CO2 (R00261, EC 4.1.1.15). Catalysed by glutamate decarboxylase: 111715773, Gad1 (111716136).
- 4-Aminobutanoate <=> Succinate semialdehyde. 4-Aminobutanoate + 2-Oxoglutarate <=> Succinate semialdehyde + L-Glutamate (R01648, EC 2.6.1.19). Catalysed by 4-aminobutyrate aminotransferase / (S)-3-amino-2-methylpropionate transaminase: 111696567, Gabat (111701208).
- L-Glutamate <=> L-Glutamyl-tRNA(Glu). tRNA(Glu) + L-Glutamate + ATP <=> L-Glutamyl-tRNA(Glu) + Diphosphate + AMP (R05578, EC 6.1.1.17). Catalysed by glutamyl-tRNA synthetase: GluRS-m (111701926); bifunctional glutamyl/prolyl-tRNA synthetase: GluProRS (111710546).
- 5-Aminolevulinate <=> Porphobilinogen. 2 5-Aminolevulinate <=> Porphobilinogen + 2 H2O (R00036, EC 4.2.1.24). Catalysed by porphobilinogen synthase: 111695381.
- Porphobilinogen <=> Hydroxymethylbilane. 4 Porphobilinogen + H2O <=> Hydroxymethylbilane + 4 Ammonia (R00084, EC 2.5.1.61). Catalysed by hydroxymethylbilane synthase: l(3)02640 (111696479).
- Hydroxymethylbilane <=> Uroporphyrinogen III. Hydroxymethylbilane <=> Uroporphyrinogen III + H2O (R03165, EC 4.2.1.75). Catalysed by uroporphyrinogen-III synthase: 111713336.
- Isocitrate <=> 2-Oxoglutarate. Isocitrate + NAD+ <=> 2-Oxoglutarate + CO2 + NADH + H+ (R00709, EC 1.1.1.41). Catalysed by isocitrate dehydrogenase (NAD+): Idh3g (111698888), Idh3a (111704014), 111704937, 111711844.
- D-Ribose 5-phosphate <=> 5-Phospho-alpha-D-ribose 1-diphosphate. ATP + D-Ribose 5-phosphate <=> AMP + 5-Phospho-alpha-D-ribose 1-diphosphate (R01049, EC 2.7.6.1). Catalysed by ribose-phosphate pyrophosphokinase: Prps (111698903), 111703744, 111708651, 111715648.
- L-Pipecolate <=> (S)-2,3,4,5-Tetrahydropyridine-2-carboxylate. L-Pipecolate + Oxygen <=> (S)-2,3,4,5-Tetrahydropyridine-2-carboxylate + Hydrogen peroxide (R02204, EC 1.5.3.7). Catalysed by sarcosine oxidase / L-pipecolate oxidase: 111708714.
- L-2-Aminoadipate 6-semialdehyde <=> L-2-Aminoadipate. L-2-Aminoadipate 6-semialdehyde + NAD+ + H2O <=> L-2-Aminoadipate + NADH + H+ (R03102, EC 1.2.1.31). Catalysed by aldehyde dehydrogenase family 7 member A1: Aldh7A1.
- L-2-Aminoadipate 6-semialdehyde <=> L-2-Aminoadipate. L-2-Aminoadipate 6-semialdehyde + NADP+ + H2O <=> L-2-Aminoadipate + NADPH + H+ (R03103, EC 1.2.1.31). Catalysed by aldehyde dehydrogenase family 7 member A1: Aldh7A1.
- L-Serine <=> 5,10-Methylenetetrahydromethanopterin. L-Serine + 5,6,7,8-Tetrahydromethanopterin <=> 5,10-Methylenetetrahydromethanopterin + Glycine + H2O (R09099, EC 2.1.2.1). Catalysed by glycine hydroxymethyltransferase: 111703026, Shmt.
- 2-Phospho-D-glycerate <=> 3-Phospho-D-glycerate (R01518, EC 5.4.2.11). Catalysed by 2,3-bisphosphoglycerate-dependent phosphoglycerate mutase: 111707019, 111714143.
- alpha-D-Glucose 6-phosphate <=> beta-D-Fructose 6-phosphate (R02740, EC 5.3.1.9). Catalysed by glucose-6-phosphate isomerase: Pgi.
- Homogentisate <=> 4-Maleylacetoacetate. Homogentisate + Oxygen <=> 4-Maleylacetoacetate (R02519, EC 1.13.11.5). Catalysed by homogentisate 1,2-dioxygenase: hgo (111696234).
- 4-Maleylacetoacetate <=> 4-Fumarylacetoacetate (R03181, EC 5.2.1.2). Catalysed by maleylacetoacetate isomerase: 111694810, 111695294.
- 3-Fumarylpyruvate <=> Fumarate + Pyruvate. 3-Fumarylpyruvate + H2O <=> Fumarate + Pyruvate (R01085, EC 3.7.1.5). Catalysed by acylpyruvate hydrolase: 111697888, 111710211.
- S-(Hydroxymethyl)glutathione <=> S-Formylglutathione. S-(Hydroxymethyl)glutathione + NAD+ <=> S-Formylglutathione + NADH + H+ (R06983, EC 1.1.1.284). Catalysed by S-(hydroxymethyl)glutathione dehydrogenase / alcohol dehydrogenase: Fdh (111699761), 111700050, 111715141.
- 5-Methyltetrahydrofolate <=> 5,10-Methylenetetrahydrofolate. 5-Methyltetrahydrofolate + NADP+ <=> 5,10-Methylenetetrahydrofolate + NADPH + H+ (R01224, EC 1.5.1.53). Catalysed by methylenetetrahydrofolate reductase (NADPH): 111701357.
- D-Gluconic acid <=> 6-Phospho-D-gluconate. ATP + D-Gluconic acid <=> ADP + 6-Phospho-D-gluconate (R01737, EC 2.7.1.12). Catalysed by gluconokinase: 111697926.
- Xanthine <=> Urate. Xanthine + NAD+ + H2O <=> Urate + NADH + H+ (R02103, EC 1.17.1.4). Catalysed by xanthine dehydrogenase/oxidase: 111706059, 111707581, 111710914, 111711437, 111711542, 111711549, ry (111715053).
- Urate <=> 5-Hydroxyisourate. Urate + Oxygen + H2O <=> 5-Hydroxyisourate + Hydrogen peroxide (R02106, EC 1.7.3.3). Catalysed by urate oxidase: Uro (111718131).
- (S)-Allantoin <=> Allantoate. (S)-Allantoin + H2O <=> Allantoate (R02425, EC 3.5.2.5). Catalysed by allantoinase: 111695245.
- Allantoate <=> (S)-Ureidoglycolate + Urea. Allantoate + H2O <=> (S)-Ureidoglycolate + Urea (R02422, EC 3.5.3.4). Catalysed by allantoicase: 111703515.
- Ammonia <=> L-Glutamine. ATP + L-Glutamate + Ammonia <=> ADP + Orthophosphate + L-Glutamine (R00253, EC 6.3.1.2). Catalysed by glutamine synthetase: 111698744, 111714737.
- 1,3,7-Trimethyluric acid <=> 3,6,8-Trimethylallantoin. 1,3,7-Trimethyluric acid + Oxygen + 2 H2O <=> 3,6,8-Trimethylallantoin + CO2 + Hydrogen peroxide (R07981, EC 1.7.3.3). Catalysed by urate oxidase: Uro.
- Acrylamide <=> Acrylonitrile. Acrylamide <=> Acrylonitrile + H2O (R05379, EC 4.2.1.84). Catalysed by nitrile hydratase subunit alpha: 111705901.
- 3'-Phosphoadenylyl sulfate <=> Adenylyl sulfate. 3'-Phosphoadenylyl sulfate + H2O <=> Adenylyl sulfate + Orthophosphate (R00508, EC 3.1.3.7). Catalysed by 3'(2'), 5'-bisphosphate nucleotidase: 111707080; Golgi-resident PAP phosphatase: 111705738, 111707780.
- Sulfite <=> Sulfate. Sulfite + Oxygen + H2O <=> Sulfate + Hydrogen peroxide (R00533, EC 1.8.3.1). Catalysed by sulfite oxidase: shop (111705087).
- Hydrogen sulfide <=> S-Sulfanylglutathione. Hydrogen sulfide + Glutathione + Quinone <=> S-Sulfanylglutathione + Hydroquinone (R11929, EC 1.8.5.8). Catalysed by eukaryotic sulfide quinone oxidoreductase: Sqor (111714216).
- S-Sulfanylglutathione <=> Sulfite. S-Sulfanylglutathione + Oxygen + H2O <=> Glutathione + Sulfite (R08678, EC 1.13.11.18). Catalysed by sulfur dioxygenase: 111703142.
- Methanethiol <=> Hydrogen sulfide. Methanethiol + Oxygen + H2O <=> Hydrogen sulfide + Formaldehyde + Hydrogen peroxide (R01851, EC 1.8.3.4). Catalysed by methanethiol oxidase: 111699571.
- D-Glucose 1-phosphate <=> UDP-glucose. UTP + D-Glucose 1-phosphate <=> Diphosphate + UDP-glucose (R00289, EC 2.7.7.9). Catalysed by UTP--glucose-1-phosphate uridylyltransferase: UGP (111701584).
- UDP-glucose <=> UDP-glucuronate. UDP-glucose + H2O + 2 NAD+ <=> UDP-glucuronate + 2 NADH + 2 H+ (R00286, EC 1.1.1.22). Catalysed by UDPglucose 6-dehydrogenase: sgl (111701563).
- Ethanol <=> Acetaldehyde. Ethanol + NADP+ <=> Acetaldehyde + NADPH + H+ (R00746, EC 1.1.1.2). Catalysed by alcohol dehydrogenase (NADP+): 111696225, 111707814.
- Ethanol <=> Acetaldehyde. Ethanol + NAD+ <=> Acetaldehyde + NADH + H+ (R00754, EC 1.1.1.1). Catalysed by S-(hydroxymethyl)glutathione dehydrogenase / alcohol dehydrogenase: Fdh, 111700050, 111715141.
- D-Fructose <=> D-Fructose 1-phosphate. ATP + D-Fructose <=> ADP + D-Fructose 1-phosphate (R00866, EC 2.7.1.3). Catalysed by ketohexokinase: 111712438.
- D-Fructose 1-phosphate <=> Glycerone phosphate. D-Fructose 1-phosphate <=> Glycerone phosphate + D-Glyceraldehyde (R02568, EC 4.1.2.13). Catalysed by fructose-bisphosphate aldolase, class I: 111713172; fructose-bisphosphate aldolase, class II: 111703832.
- alpha-D-Glucose <=> beta-D-Glucose (R01602, EC 5.1.3.3). Catalysed by aldose 1-epimerase: 111707270, 111707714.
- beta-D-Glucose <=> beta-D-Glucose 6-phosphate. ATP + beta-D-Glucose <=> ADP + beta-D-Glucose 6-phosphate (R01600, EC 2.7.1.1). Catalysed by hexokinase: 111694987, 111696286, 111697805, 111704056, 111704411, 111708899.
- alpha-D-Glucose <=> alpha-D-Glucose 6-phosphate. ATP + alpha-D-Glucose <=> ADP + alpha-D-Glucose 6-phosphate (R01786, EC 2.7.1.1). Catalysed by hexokinase: 111694987, 111696286, 111697805, 111704056, 111704411, 111708899.
- D-Glucose 1-phosphate <=> alpha-D-Glucose 6-phosphate (R00959, EC 5.4.2.2). Catalysed by phosphoglucomutase: Pgm1 (111717031); phosphoglucomutase / phosphopentomutase: Pgm2a (111705319).
- Butanoyl-CoA <=> Crotonoyl-CoA. Butanoyl-CoA + FAD <=> FADH2 + Crotonoyl-CoA (R01175, EC 1.3.8.1). Catalysed by butyryl-CoA dehydrogenase: Arc42 (111705532).
- myo-Inositol <=> 2,4,6/3,5-Pentahydroxycyclohexanone. myo-Inositol + NAD+ <=> 2,4,6/3,5-Pentahydroxycyclohexanone + NADH + H+ (R01183, EC 1.1.1.18). Catalysed by myo-inositol 2-dehydrogenase / D-chiro-inositol 1-dehydrogenase: 111704521.
- Benzoyl phosphate <=> Benzoate. Benzoyl phosphate + H2O <=> Benzoate + Orthophosphate (R01421, EC 3.6.1.7). Catalysed by acylphosphatase: 111711946.
- D-Glucuronate <=> D-Glucuronate 1-phosphate. ATP + D-Glucuronate <=> ADP + D-Glucuronate 1-phosphate (R01476, EC 2.7.1.43). Catalysed by glucuronokinase: 111714493.
- Pyridoxamine <=> Pyridoxal. Pyridoxamine + H2O + Oxygen <=> Pyridoxal + Ammonia + Hydrogen peroxide (R01710, EC 1.4.3.5). Catalysed by pyridoxamine 5'-phosphate oxidase: 111718233.
- Pyridoxine <=> Pyridoxal. Pyridoxine + Oxygen <=> Pyridoxal + Hydrogen peroxide (R01711, EC 1.4.3.5). Catalysed by pyridoxamine 5'-phosphate oxidase: 111718233.
- L-Threonine <=> Glycine. L-Threonine <=> Glycine + Acetaldehyde (R00751, EC 4.1.2.48). Catalysed by threonine aldolase: 111696140.
- 6-Hydroxyhexanoic acid <=> Adipate semialdehyde. 6-Hydroxyhexanoic acid + NADP+ <=> Adipate semialdehyde + NADPH + H+ (R05231, EC 1.1.1.2). Catalysed by alcohol dehydrogenase (NADP+): 111696225, 111707814.
- 3-Hydroxy-3-(4-methylpent-3-en-1-yl)glutaryl-CoA <=> 7-Methyl-3-oxo-6-octenoyl-CoA. 3-Hydroxy-3-(4-methylpent-3-en-1-yl)glutaryl-CoA <=> 7-Methyl-3-oxo-6-octenoyl-CoA + Acetate (R08090, EC 4.1.3.4). Catalysed by hydroxymethylglutaryl-CoA lyase: 111695209.
- 3-Hydroxy-5-methylhex-4-enoyl-CoA <=> 5-Methyl-3-oxo-4-hexenoyl-CoA. 3-Hydroxy-5-methylhex-4-enoyl-CoA + NAD+ <=> 5-Methyl-3-oxo-4-hexenoyl-CoA + NADH + H+ (R08094, EC 1.1.1.35). Catalysed by 3-hydroxyacyl-CoA dehydrogenase: 111705078, 111715616.
- Chloroacetaldehyde <=> Chloroacetic acid. Chloroacetaldehyde + NAD+ + H2O <=> Chloroacetic acid + NADH + H+ (R05286, EC 1.2.1.3). Catalysed by aldehyde dehydrogenase (NAD+): 111695024, 111695716, 111697558, 111707955, 111712006.
- trans-3-Chloro-2-propene-1-ol <=> trans-3-Chloroallyl aldehyde. trans-3-Chloro-2-propene-1-ol + NAD+ <=> trans-3-Chloroallyl aldehyde + NADH + H+ (R05233, EC 1.1.1.1). Catalysed by S-(hydroxymethyl)glutathione dehydrogenase / alcohol dehydrogenase: Fdh, 111700050, 111715141.
- trans-3-Chloroallyl aldehyde <=> trans-3-Chloroacrylic acid. trans-3-Chloroallyl aldehyde + H2O <=> trans-3-Chloroacrylic acid + 2 H+ (R05237, EC 1.2.1.3). Catalysed by aldehyde dehydrogenase (NAD+): 111695024, 111695716, 111697558, 111707955, 111712006.
- cis-3-Chloro-2-propene-1-ol <=> cis-3-Chloroallyl aldehyde. cis-3-Chloro-2-propene-1-ol + NAD+ <=> cis-3-Chloroallyl aldehyde + NADH + H+ (R05234, EC 1.1.1.1). Catalysed by S-(hydroxymethyl)glutathione dehydrogenase / alcohol dehydrogenase: Fdh, 111700050, 111715141.
- cis-3-Chloroallyl aldehyde <=> cis-3-Chloroacrylic acid. cis-3-Chloroallyl aldehyde + H2O <=> cis-3-Chloroacrylic acid + 2 H+ (R05238, EC 1.2.1.3). Catalysed by aldehyde dehydrogenase (NAD+): 111695024, 111695716, 111697558, 111707955, 111712006.
- 1-Hydroxymethylnaphthalene <=> 1-Naphthaldehyde. 1-Hydroxymethylnaphthalene + NAD+ <=> 1-Naphthaldehyde + NADH + H+ (R06917, EC 1.1.1.1). Catalysed by S-(hydroxymethyl)glutathione dehydrogenase / alcohol dehydrogenase: Fdh, 111700050, 111715141.
- (2-Naphthyl)methanol <=> 2-Naphthaldehyde. (2-Naphthyl)methanol + NAD+ <=> 2-Naphthaldehyde + NADH + H+ (R06927, EC 1.1.1.1). Catalysed by S-(hydroxymethyl)glutathione dehydrogenase / alcohol dehydrogenase: Fdh, 111700050, 111715141.
- Phenylacetonitrile <=> 2-Phenylacetamide. Phenylacetonitrile + H2O <=> 2-Phenylacetamide (R07854, EC 4.2.1.84). Catalysed by nitrile hydratase subunit alpha: 111705901.
- Bromoxynil <=> 3,5-Dibromo-4-hydroxybenzamide. Bromoxynil + H2O <=> 3,5-Dibromo-4-hydroxybenzamide (R07780, EC 4.2.1.84). Catalysed by nitrile hydratase subunit alpha: 111705901.
- Benzonitrile <=> Benzamide. Benzonitrile + H2O <=> Benzamide (R05596, EC 4.2.1.84). Catalysed by nitrile hydratase subunit alpha: 111705901.
- Citronellyl-CoA <=> Geranoyl-CoA. Citronellyl-CoA + Acceptor <=> Geranoyl-CoA + Reduced acceptor (R08089, EC 1.3.99.-). Catalysed by citronellyl-CoA dehydrogenase: 111709622.
- L-Fuconate <=> 2-Dehydro-3-deoxy-L-fuconate. L-Fuconate <=> 2-Dehydro-3-deoxy-L-fuconate + H2O (R03688, EC 4.2.1.68). Catalysed by L-fuconate dehydratase: 111703776.
- 1D-chiro-Inositol <=> 1-Keto-D-chiro-inositol. 1D-chiro-Inositol + NAD+ <=> 1-Keto-D-chiro-inositol + NADH + H+ (R09951, EC 1.1.1.369). Catalysed by myo-inositol 2-dehydrogenase / D-chiro-inositol 1-dehydrogenase: 111704521.

Other genes on the map
- Amacr (111706493): alpha-methylacyl-CoA racemase [K01796; EC 5.1.99.4]
- 111696435: fucose mutarotase [K02431; EC 5.1.3.29]

The pathway described above: Microbial metabolism in diverse environments - Eurytemora carolleeae
KEGG pathway eaf01120
Class: Pathway map

Modules complete in this genome
- Pentose phosphate pathway (Pentose phosphate cycle) (M00004)
- Pentose phosphate pathway, oxidative phase, glucose-6P => ribulose-5P (M00006)
- Pentose phosphate pathway, non-oxidative phase, fructose-6P => ribose-5P (M00007)
